Alanine, aspartate and glutamate metabolism in an organism or community that the file does not name
Subsystem of HOT1A3_3OrMore_gapfill_model_SEED_model (wosnat/HOT1A3-model), a genome-scale metabolic model of an organism or community that the file does not name. It holds 17 reactions and 22 genes.
The model file names no subsystems; reactions are grouped by the subsystem or pathway that their identifiers have in BiGG, VMH, KEGG or MetaCyc, so a group may be only a fragment of its pathway.

- H2O + N-Acetyl-L-aspartate ⇌ Acetate + L-Aspartate in the cytosol_0. N-Acetyl-L-aspartate amidohydrolase (EC 3.5.1.15), encoded by ACZ81_RS14715.
- H2O + O2 + L-Aspartate → NH3 + H2O2 + Oxaloacetate in the cytosol_0. L-Aspartic acid:oxygen oxidoreductase (deaminating) (EC 1.4.3.16, 1.4.3.2), encoded by ACZ81_RS13140.
- 2-Oxoglutarate + L-Aspartate ⇌ L-Glutamate + Oxaloacetate in the cytosol_0. L-Aspartate:2-oxoglutarate aminotransferase (EC 2.6.1.1), encoded by ACZ81_RS11065.
- 2-Oxoglutarate + L-Alanine ⇌ Pyruvate + L-Glutamate in the cytosol_0. L-Alanine:2-oxoglutarate aminotransferase (EC 2.6.1.2), encoded by ACZ81_RS11240.
- H2O + NAD + L-Alanine ⇌ NADH + NH3 + Pyruvate + H+ in the cytosol_0. L-Alanine:NAD+ oxidoreductase (deaminating) (EC 1.4.1.1), encoded by ACZ81_RS10630.
- L-Glutamine + D-fructose-6-phosphate ⇌ L-Glutamate + D-Glucosamine phosphate in the cytosol_0. L glutamine D fructose 6 phosphate isomerase deaminating (EC 2.6.1.16), encoded by ACZ81_RS14485 or ACZ81_RS18845.
- H2O + NAD + L-Glutamate ⇌ NADH + NH3 + 2-Oxoglutarate + H+ in the cytosol_0. L-Glutamate:NAD+ oxidoreductase (deaminating) (EC 1.4.1.2, 1.4.1.3, 1.4.1.4), encoded by ACZ81_RS10250.
- H2O + NADP + L-Glutamate ⇌ NADPH + NH3 + 2-Oxoglutarate + H+ in the cytosol_0. L-Glutamate:NADP+ oxidoreductase (deaminating) (EC 1.4.1.3, 1.4.1.4), encoded by ACZ81_RS09420.
- NADP + 2 L-Glutamate ⇌ NADPH + 2-Oxoglutarate + L-Glutamine + H+ in the cytosol_0. L-Glutamate:NADP+ oxidoreductase (transaminating) (EC 1.4.1.13), encoded by ACZ81_RS15340 or ACZ81_RS15345.
- H2O + ATP + L-Aspartate + L-Glutamine → PPi + AMP + L-Glutamate + 2 H+ + L-Asparagine in the cytosol_0. L-aspartate:L-glutamine amido-ligase (AMP-forming) (EC 6.3.5.4), encoded by ACZ81_RS06050 or ACZ81_RS13800.
- ATP + NH3 + L-Glutamate → ADP + Phosphate + L-Glutamine + H+ in the cytosol_0. L-Glutamate:ammonia ligase (ADP-forming) (EC 6.3.1.2), encoded by ACZ81_RS15550.
- H2O + L-Glutamine → NH3 + L-Glutamate in the cytosol_0. L-Glutamine amidohydrolase (EC 3.5.1.2, 3.5.1.38, 6.3.5.4), encoded by ACZ81_RS13670 or ACZ81_RS07085 or ACZ81_RS06050 or ACZ81_RS07090 or ACZ81_RS13800.
- L-Glutamine + 6-O-phosphonato-beta-D-fructofuranose ⇌ L-Glutamate + D-Glucosamine phosphate in the cytosol_0. L glutamine D fructose 6 phosphate isomerase deaminating (EC 2.6.1.16), encoded by ACZ81_RS14485 or ACZ81_RS18845.
- H2O + L-Asparagine → NH3 + L-Aspartate in the cytosol_0. L-Asparagine amidohydrolase (EC 3.5.1.1, 3.5.1.38), encoded by ACZ81_RS08315 or ACZ81_RS09275.
- ATP + L-Aspartate + Citrulline → PPi + AMP + 2 H+ + L-Argininosuccinate in the cytosol_0. L-Citrulline:L-aspartate ligase (AMP-forming) (EC 6.3.4.5), encoded by ACZ81_RS02045.
- L-Argininosuccinate ⇌ L-Arginine + Fumarate in the cytosol_0. 2 Nomega L argininosuccinate arginine lyase fumarate forming (EC 4.3.2.1), encoded by ACZ81_RS02040.
- H2O + NAD + 4-Oxobutanoate → NADH + Succinate + 2 H+ in the cytosol_0. Succinate-semialdehyde:NAD+ oxidoreductase (EC 1.2.1.16, 1.2.1.24), encoded by ACZ81_RS19350.

Genes: ACZ81_RS13140, ACZ81_RS06050, ACZ81_RS13800, ACZ81_RS11240, ACZ81_RS02040, ACZ81_RS14715, ACZ81_RS14485, ACZ81_RS18845, ACZ81_RS10250, ACZ81_RS19350, ACZ81_RS15550, ACZ81_RS13670, ACZ81_RS07085, ACZ81_RS07090, ACZ81_RS09420, ACZ81_RS10630, ACZ81_RS11065, ACZ81_RS02045, ACZ81_RS15340, ACZ81_RS15345, ACZ81_RS08315, ACZ81_RS09275